Gut microbiome atlas model msp_0259: Glyoxylate and dicarboxylate metabolism
Organism: Coprococcus comes (metagenomic species pangenome msp_0259)
13 reactions.
The model file names no subsystems; reactions are grouped by the subsystem or pathway that their identifiers have in BiGG, VMH, KEGG or MetaCyc, so a group may be only a fragment of its pathway.

reaction | equation | compartment | EC | gene rule | PMID
rxn00245: (R,R)-Tartrate hydro-lyase | Tartrate → H2O + Oxaloacetate | cytosol | 4.2.1.32, 4.2.1.81 | - | -
rxn00328: 4-Hydroxy-2-oxoglutarate glyoxylate-lyase | 4-Hydroxy-2-oxoglutarate → Pyruvate + Glyoxalate | cytosol | 4.1.3.16, 4.1.1.3, 4.1.2.14 | - | -
rxn00512: Glycolate:NAD+ oxidoreductase | NADH + Glyoxalate + H+ → NAD + Glycolate | cytosol | 1.1.1.26, 1.1.1.29 | - | -
rxn00333: (S)-2-Hydroxy-acid:oxygen 2-oxidoreductase | O2 + Glycolate → H2O2 + Glyoxalate | cytosol | 1.1.3.15 | - | -
rxn00371: Formate:NAD+ oxidoreductase | NAD + Formate → NADH + CO2 | cytosol | 1.2.1.2 | - | -
rxn00908: glycine synthase | NAD + Glycine + Tetrahydrofolate ⇌ NADH + CO2 + NH3 + 5-10-Methylenetetrahydrofolate | cytosol | 2.1.2.10 | - | -
rxn00980: 2-Phosphoglycolate phosphohydrolase | H2O + 2-Phosphoglycolate → Phosphate + H+ + Glycolate | cytosol | 3.1.3.18 | - | -
rxn01015: Hydroxypyruvate ketol-isomerase | Hydroxypyruvate ⇌ Tartronate semialdehyde | cytosol | 5.3.1.22 | - | -
rxn01280: (R)-Glycerate:NAD+ oxidoreductase | NADH + H+ + Tartronate semialdehyde → NAD + Glycerate | cytosol | 1.1.1.60 | - | -
rxn01281: (R)-Glycerate:NADP+ oxidoreductase | NADPH + H+ + Tartronate semialdehyde → NADP + Glycerate | cytosol | 1.1.1.60 | - | -
rxn01305: Glycol:NAD+ oxidoreductase | NAD + 1,2-Ethanediol ⇌ NADH + H+ + Glycolaldehyde | cytosol | 1.1.1.77 | - | -
rxn00979: glycolaldehyde:NAD+ oxidoreductase | H2O + NAD + Glycolaldehyde → NADH + 2 H+ + Glycolate | cytosol | 1.2.1.21 | - | -
rxn12822: L-Glutamate:ferredoxin oxidoreductase (transaminating) | 2-Oxoglutarate + L-Glutamine + 2 H+ + 2 Reducedferredoxin → 2 L-Glutamate + 2 Oxidizedferredoxin | cytosol | 1.4.7.1 | - | -